Path2Models BMID000000141190: Betalain biosynthesis
Organism: Methanococcus maripaludis (strain C7 / ATCC BAA-1331)
1 reaction and 1 gene.
The model assigns no subsystems; reactions are grouped by the KEGG pathway of their KEGG reaction, so a group may be only a fragment of its pathway. Arrows are two-way because the pipeline did not curate directions.

- H(+) + L-dopa zwitterion <-> CO(2) + dopamine in the intracellular. 3,4-Dihydroxy-L-phenylalanine carboxy-lyase (EC 4.1.1.25, 4.1.1.28), encoded by MmarC7_1130.